Organism: Escherichia coli DH1
Category: Metabolite Pathway / Metabolic
Propagated by homology from SMP0000975

Description
The biosynthesis of a enterobacterial common antigen can begin with a di-trans,octa-cis-undecaprenyl phosphate interacts with a Uridine diphosphate-N-acetylglucosamine through undecaprenyl-phosphate α-N-acetylglucosaminyl transferase resulting in a N-acetyl-α-D-glucosaminyl-diphospho-ditrans,octacis-undecaprenol and a Uridine 5'-monophosphate. The N-acetyl-α-D-glucosaminyl-diphospho-ditrans,octacis-undecaprenol then reacts with an UDP-ManNAcA from the Amino sugar and nucleotide sugar metabolism pathway. This reaction is metabolized by a UDP-N-acetyl-D-mannosaminuronic acid transferase resulting in a uridine 5' diphosphate, a hydrogen ion and a Undecaprenyl N-acetyl-glucosaminyl-N-acetyl-mannosaminuronate-4-acetamido-4,6-dideoxy-D-galactose pyrophosphate. Glucose 1 phosphate can be metabolize by interacting with a hydrogen ion and a thymidine 5-triphosphate by either reacting with a dTDP-glucose pyrophosphorylase or a dTDP-glucose pyrophosphorylase 2 resulting in the release of a pyrophosphate and a dTDP-D-glucose. The latter compound is then dehydrated through an dTDP-glucose 4,6-dehydratase 2 resulting in water and dTDP-4-dehydro-6-deoxy-D-glucose. The latter compound interacts with L-glutamic acid through a dTDP-4-dehydro-6-deoxy-D-glucose transaminase resulting in the release of oxoglutaric acid and dTDP-thomosamine. The latter compound interacts with acetyl-coa through a dTDP-fucosamine acetyltransferase resulting in a Coenzyme A, a hydrogen Ion and a TDP-Fuc4NAc. Undecaprenyl N-acetyl-glucosaminyl-N-acetyl-mannosaminuronate-4-acetamido-4,6-dideoxy-D-galactose pyrophosphate then interacts with a TDP--Fuc4NAc through a 4-acetamido-4,6-dideoxy-D-galactose transferase resulting in a hydrogen ion, a dTDP and a Undecaprenyl N-acetyl-glucosaminyl-N-acetyl-mannosaminuronate-4-acetamido-4,6-dideoxy-D-galactose pyrophosphate. This compound is then transported through a protein wzxE into the periplasmic space so that it can be incorporated into the outer membrane.

References
PMID 1722555, PMID 1730666, PMID 11024259, PMID 1379743, PMID 9278503, PMID 16738553, PMID 11673418, PMID 8366065, PMID 16397293, PMID 7517391, PMID 9097040, PMID 12621029

Pathway: Secondary Metabolites: Enterobacterial Common Antigen Biosynthesis (SMP0457997, PW476575)